Gut microbiome atlas model msp_1009: Phenylalanine, tyrosine and tryptophan biosynthesis
Organism: Senegalimassilia anaerobia (metagenomic species pangenome msp_1009)
14 reactions.
The model file names no subsystems; reactions are grouped by the subsystem or pathway that their identifiers have in BiGG, VMH, KEGG or MetaCyc, so a group may be only a fragment of its pathway.

1. L-Arogenate hydro-lyase (decarboxylating), EC 4.2.1.51, 4.2.1.91
   H+ + Pretyrosine -> H2O + CO2 + L-Phenylalanine  (cytosol)

2. Phosphoenolpyruvate:D-erythrose-4-phosphate, EC 2.5.1.54, 4.1.2.15
   H2O + Phosphoenolpyruvate + D-Erythrose4-phosphate -> Phosphate + H+ + DAHP  (cytosol)

3. 2-Dehydro-3-deoxy-D-arabino-heptonate 7-phosphate phosphate-lyase, EC 4.2.3.4, 4.6.1.3
   DAHP -> Phosphate + H+ + 5-Dehydroquinate  (cytosol)

4. Quinate:NAD+ 5-oxidoreductase, EC 1.1.1.24, 1.1.1.282
   NADH + H+ + 5-Dehydroquinate -> NAD + Quinate  (cytosol)

5. 3-Dehydroquinate hydro-lyase, EC 4.2.1.10
   5-Dehydroquinate -> H2O + 3-Dehydroshikimate  (cytosol)

6. Shikimate:NADP+ 5-oxidoreductase, EC 1.1.1.25, 1.1.1.282
   NADP + Shikimate <-> NADPH + H+ + 3-Dehydroshikimate  (cytosol)

7. shikimate:NAD+ 3-oxidoreductase, EC 1.1.1.282
   NAD + Shikimate <-> NADH + H+ + 3-Dehydroshikimate  (cytosol)

8. L-quinate:NADP+ 3-oxidoreductase, EC 1.1.1.282
   NADPH + H+ + 5-Dehydroquinate -> NADP + Quinate  (cytosol)

9. ATP:shikimate 3-phosphotransferase, EC 2.7.1.71
   ATP + Shikimate -> ADP + 3-phosphoshikimate  (cytosol)

10. Phosphoenolpyruvate:3-phosphoshikimate, EC 2.5.1.19
   Phosphoenolpyruvate + 3-phosphoshikimate <-> Phosphate + H+ + 5-O--1-Carboxyvinyl-3-phosphoshikimate  (cytosol)

11. 5-O-(1-Carboxyvinyl)-3-phosphoshikimate phosphate-lyase, EC 4.2.3.5
   5-O--1-Carboxyvinyl-3-phosphoshikimate -> Phosphate + H+ + Chorismate  (cytosol)

12. Chorismate pyruvatemutase, EC 5.4.99.5
   Chorismate -> Prephenate  (cytosol)

13. Prephenate hydro-lyase (decarboxylating), EC 4.2.1.51, 4.2.1.91
   H+ + Prephenate -> H2O + CO2 + Phenylpyruvate  (cytosol)

14. Prephenate:NAD+ oxidoreductase(decarboxylating), EC 1.3.1.12, 1.3.1.43, 1.3.1.52
   NAD + Prephenate -> NADH + CO2 + p-hydroxyphenylpyruvate  (cytosol)